One subsystem of AGORA2 Enterococcus faecalis UAA906, a genome-scale metabolic model of Enterococcus faecalis UAA906, version 2.01: 3 reactions and 2 genes.

reaction | equation | compartment | EC | gene rule | PMID
acetolactate decarboxylase | (S)-2-Acetolactate + H+ → (R)-Acetoin + CO2 | cytosol | 4.1.1.5 | SCQ_RS08945 | -
acetoin dehydrogenase complex | (R)-Acetoin + CoA + NAD+ ⇌ Acetaldehyde + Acetyl-CoA + H+ + NADH | cytosol | 2.3.1.190 | - | -
Butyrate kinase, reversible | ATP + Butyrate ⇌ ADP + Butanoyl phosphate | cytosol | 2.7.2.7 | SCQ_RS10775 | -

Genes: SCQ_RS08945, SCQ_RS10775

Subsystem: Butanoate metabolism